A KEGG organism pathway
Organism: Acidianus hospitalis (Prokaryotes > Archaea > Thermoproteota > Acidianus)
Genes are placed on KEGG's reference pathway by orthology. The organism may not use every step.

Reaction sequence 1
(1) L-Glutamine => Carbamoyl phosphate. 2 ATP + L-Glutamine + HCO3- + H2O <=> 2 ADP + Orthophosphate + L-Glutamate + Carbamoyl phosphate (R00575, EC 6.3.5.5). Catalysed by carbamoyl-phosphate synthase large subunit: Ahos_1106; carbamoyl-phosphate synthase small subunit: Ahos_1107.
(2) Carbamoyl phosphate => N-Carbamoyl-L-aspartate. Carbamoyl phosphate + L-Aspartate <=> Orthophosphate + N-Carbamoyl-L-aspartate (R01397, EC 2.1.3.2). Catalysed by aspartate carbamoyltransferase catalytic subunit: Ahos_1129; aspartate carbamoyltransferase regulatory subunit: Ahos_1130.
(3) N-Carbamoyl-L-aspartate => (S)-Dihydroorotate. (S)-Dihydroorotate + H2O <=> N-Carbamoyl-L-aspartate (R01993, EC 3.5.2.3). Catalysed by dihydroorotase: Ahos_1132.
(4) (S)-Dihydroorotate => Orotate. (S)-Dihydroorotate + Fumarate <=> Orotate + Succinate (R01867, EC 1.3.98.1). Catalysed by dihydroorotate dehydrogenase (fumarate): Ahos_1133.
(5) Orotate + 5-Phospho-alpha-D-ribose 1-diphosphate => Orotidine 5'-phosphate. Orotidine 5'-phosphate + Diphosphate <=> Orotate + 5-Phospho-alpha-D-ribose 1-diphosphate (R01870, EC 2.4.2.10). Catalysed by orotate phosphoribosyltransferase: Ahos_1128.
(6) Orotidine 5'-phosphate => UMP. Orotidine 5'-phosphate <=> UMP + CO2 (R00965, EC 4.1.1.23). Catalysed by orotidine-5'-phosphate decarboxylase: Ahos_1127.

Reaction sequence 2
(1) UMP <=> UDP. ATP + UMP <=> ADP + UDP (R00158, EC 2.7.4.22). Catalysed by uridylate kinase: Ahos_1429.
(2) UDP <=> UTP. ATP + UDP <=> ADP + UTP (R00156, EC 2.7.4.6). Catalysed by nucleoside-diphosphate kinase: Ahos_0752.
(3) UTP => CTP. ATP + UTP + Ammonia <=> ADP + Orthophosphate + CTP (R00571, EC 6.3.4.2). Catalysed by CTP synthase: Ahos_0600. Alternatively: ATP + UTP + L-Glutamine + H2O <=> ADP + Orthophosphate + CTP + L-Glutamate (R00573, EC 6.3.4.2). Catalysed by CTP synthase: Ahos_0600.
(4) CTP <=> CDP. ATP + CDP <=> ADP + CTP (R00570, EC 2.7.4.6). Catalysed by nucleoside-diphosphate kinase: Ahos_0752.

Reaction sequence 3
(1) GTP => (8S)-3',8-Cyclo-7,8-dihydroguanosine 5'-triphosphate. GTP + S-Adenosyl-L-methionine + Reduced acceptor <=> (8S)-3',8-Cyclo-7,8-dihydroguanosine 5'-triphosphate + 5'-Deoxyadenosine + L-Methionine + Acceptor (R09394, EC 4.1.99.22). Catalysed by GTP 3',8-cyclase: Ahos_1276.
(2) (8S)-3',8-Cyclo-7,8-dihydroguanosine 5'-triphosphate => Precursor Z. (8S)-3',8-Cyclo-7,8-dihydroguanosine 5'-triphosphate + H2O <=> Precursor Z + Diphosphate (R11372, EC 4.6.1.17). Catalysed by cyclic pyranopterin monophosphate synthase: Ahos_0520.
(3) Precursor Z => Molybdopterin. Precursor Z + 2 Thiocarboxy-[sulfur-carrier protein] <=> Molybdopterin + 2 Sulfur-carrier protein (R09395, EC 2.8.1.12). Catalysed by MoaE-MoaD fusion protein: Ahos_2189.
(4) Molybdopterin => Adenylated molybdopterin. ATP + Molybdopterin <=> Diphosphate + Adenylated molybdopterin (R09726, EC 2.7.7.75). Catalysed by molybdopterin adenylyltransferase: Ahos_0059.
(5) Adenylated molybdopterin => Molybdoenzyme molybdenum cofactor. Adenylated molybdopterin + Molybdate <=> Molybdoenzyme molybdenum cofactor + AMP + H2O (R09735, EC 2.10.1.1). Catalysed by molybdopterin molybdotransferase: Ahos_0554.

Reaction sequence 4 (genes listed for only part of it)
(1) Glycine + NAD+ => ADP-5-ethyl-4-methylthiazole-2-carboxylate. NAD+ + Glycine + Hydrogen sulfide <=> Nicotinamide + ADP-5-ethyl-4-methylthiazole-2-carboxylate + 3 H2O (R12026, EC 2.4.2.59). Catalysed by sulfide-dependent adenosine diphosphate thiazole synthase: Ahos_0692.
(2) ADP-5-ethyl-4-methylthiazole-2-carboxylate => 2-(2-Carboxy-4-methylthiazol-5-yl)ethyl phosphate. Reaction R10711. No gene is listed for this step.
(3) New starting compound: Aminoimidazole ribotide => 4-Amino-2-methyl-5-(phosphooxymethyl)pyrimidine. Aminoimidazole ribotide + S-Adenosyl-L-methionine <=> 4-Amino-2-methyl-5-(phosphooxymethyl)pyrimidine + 5'-Deoxyadenosine + L-Methionine + Formate + CO (R03472, EC 4.1.99.17). Catalysed by phosphomethylpyrimidine synthase: Ahos_1208.
(4) 4-Amino-2-methyl-5-(phosphooxymethyl)pyrimidine => 4-Amino-5-hydroxymethyl-2-methylpyrimidine diphosphate. ATP + 4-Amino-2-methyl-5-(phosphooxymethyl)pyrimidine <=> ADP + 4-Amino-5-hydroxymethyl-2-methylpyrimidine diphosphate (R04509, EC 2.7.4.7). Catalysed by hydroxymethylpyrimidine kinase / phosphomethylpyrimidine kinase / thiamine-phosphate diphosphorylase: Ahos_2188.
(5) 4-Amino-5-hydroxymethyl-2-methylpyrimidine diphosphate + 2-(2-Carboxy-4-methylthiazol-5-yl)ethyl phosphate => Thiamin monophosphate. 4-Amino-5-hydroxymethyl-2-methylpyrimidine diphosphate + 2-(2-Carboxy-4-methylthiazol-5-yl)ethyl phosphate <=> Thiamin monophosphate + Diphosphate + CO2 (R10712, EC 2.5.1.3). Catalysed by hydroxymethylpyrimidine kinase / phosphomethylpyrimidine kinase / thiamine-phosphate diphosphorylase: Ahos_2188; thiamine-phosphate diphosphorylase: Ahos_0042.
(6) Thiamin monophosphate => Thiamin diphosphate. ATP + Thiamin monophosphate <=> ADP + Thiamin diphosphate (R00617, EC 2.7.4.16). Catalysed by thiamine-monophosphate kinase: Ahos_0762.

Reaction sequence 5
(1) IMP => N6-(1,2-Dicarboxyethyl)-AMP. GTP + IMP + L-Aspartate <=> GDP + Orthophosphate + N6-(1,2-Dicarboxyethyl)-AMP (R01135, EC 6.3.4.4). Catalysed by adenylosuccinate synthase: Ahos_0766.
(2) N6-(1,2-Dicarboxyethyl)-AMP => AMP. N6-(1,2-Dicarboxyethyl)-AMP <=> Fumarate + AMP (R01083, EC 4.3.2.2). Catalysed by adenylosuccinate lyase: Ahos_0763.
(3) AMP => ADP. ATP + AMP <=> 2 ADP (R00127, EC 2.7.4.3). Catalysed by adenylate kinase: Ahos_0868; adenylate kinase: Ahos_0970.
(4) ADP => ATP. ATP + NDP <=> ADP + Nucleoside triphosphate (R00331, EC 2.7.4.6). Catalysed by nucleoside-diphosphate kinase: Ahos_0752.

Reaction sequence 6 (genes listed for only part of it)
(1) Uroporphyrinogen III => Precorrin 2. 2 S-Adenosyl-L-methionine + Uroporphyrinogen III <=> 2 S-Adenosyl-L-homocysteine + Precorrin 2 (R03194, EC 2.1.1.107). Catalysed by uroporphyrin-III C-methyltransferase: Ahos_2227.
(2) Precorrin 2 => Sirohydrochlorin. Precorrin 2 + NAD+ <=> Sirohydrochlorin + NADH + H+ (R03947, EC 1.3.1.76). Catalysed by precorrin-2 dehydrogenase: Ahos_0624.
(3) Sirohydrochlorin => Cobalt-sirohydrochlorin. Sirohydrochlorin + Cobalt ion <=> Cobalt-sirohydrochlorin + 2 H+ (R05807, EC 4.99.1.3). Catalysed by sirohydrochlorin cobaltochelatase: Ahos_0715.
(4) Cobalt-sirohydrochlorin => Cobalt-factor III. Cobalt-sirohydrochlorin + S-Adenosyl-L-methionine <=> Cobalt-factor III + S-Adenosyl-L-homocysteine (R05808, EC 2.1.1.151). Catalysed by precorrin-2/cobalt-factor-2 C20-methyltransferase: Ahos_2003.
(5) Cobalt-factor III => Cobalt-precorrin 4. S-Adenosyl-L-methionine + Cobalt-factor III + Reduced acceptor <=> S-Adenosyl-L-homocysteine + Cobalt-precorrin 4 + Acceptor (R11580, EC 2.1.1.272). Catalysed by precorrin-3B C17-methyltransferase / cobalt-factor III methyltransferase: Ahos_2006.
(6) Cobalt-precorrin 4 => Cobalt-precorrin 5A. Cobalt-precorrin 4 + S-Adenosyl-L-methionine <=> Cobalt-precorrin 5A + S-Adenosyl-L-homocysteine (R05810, EC 2.1.1.271). Catalysed by precorrin-4/cobalt-precorrin-4 C11-methyltransferase: Ahos_2002.
(7) Cobalt-precorrin 5A => Cobalt-precorrin 5B. Cobalt-precorrin 5A + H2O <=> Cobalt-precorrin 5B + Acetaldehyde (R07772, EC 3.7.1.12). Catalysed by cobalt-precorrin 5A hydrolase: Ahos_0480, Ahos_2010.
(8) Cobalt-precorrin 5B => Cobalt-precorrin 6. Cobalt-precorrin 5B + S-Adenosyl-L-methionine <=> Cobalt-precorrin 6 + S-Adenosyl-L-homocysteine (R07773, EC 2.1.1.195). Catalysed by cobalt-precorrin-5B (C1)-methyltransferase: Ahos_2005.
(9) Cobalt-precorrin 6 => Cobalt-dihydro-precorrin 6. Reaction R05812. No gene is listed for this step.
(10) Cobalt-dihydro-precorrin 6 => Cobalt-precorrin 7. Cobalt-dihydro-precorrin 6 + S-Adenosyl-L-methionine <=> Cobalt-precorrin 7 + S-Adenosyl-L-homocysteine + CO2 (R07774, EC 2.1.1.196). Catalysed by cobalt-precorrin-6B (C15)-methyltransferase: Ahos_2004.
(11) Cobalt-precorrin 7 => Cobalt-precorrin 8. Cobalt-precorrin 7 + S-Adenosyl-L-methionine <=> Cobalt-precorrin 8 + S-Adenosyl-L-homocysteine (R07775, EC 2.1.1.289). Catalysed by cobalt-precorrin-7 (C5)-methyltransferase: Ahos_2009.
(12) Cobalt-precorrin 8 <=> Cobyrinate (R05814, EC 5.4.99.60). Catalysed by precorrin-8X/cobalt-precorrin-8 methylmutase: Ahos_2007.
(13) Cobyrinate => Cob(II)yrinate a,c diamide. Cobyrinate + 2 L-Glutamine + 2 ATP + 2 H2O <=> Cob(II)yrinate a,c diamide + 2 L-Glutamate + 2 ADP + 2 Orthophosphate (R05815, EC 6.3.5.11). Catalysed by cobyrinic acid a,c-diamide synthase: Ahos_0721.

Reaction sequence 7 (genes listed for only part of it)
(1) L-Glutamyl-tRNA(Glu) => (S)-4-Amino-5-oxopentanoate. L-Glutamyl-tRNA(Glu) + NADPH + H+ <=> (S)-4-Amino-5-oxopentanoate + tRNA(Glu) + NADP+ (R04109, EC 1.2.1.70). Catalysed by glutamyl-tRNA reductase: Ahos_0623.
(2) (S)-4-Amino-5-oxopentanoate => 5-Aminolevulinate. 5-Aminolevulinate <=> (S)-4-Amino-5-oxopentanoate (R02272, EC 5.4.3.8). Catalysed by glutamate-1-semialdehyde 2,1-aminomutase: Ahos_0189, Ahos_0621.
(3) 5-Aminolevulinate => Porphobilinogen. 2 5-Aminolevulinate <=> Porphobilinogen + 2 H2O (R00036, EC 4.2.1.24). Catalysed by porphobilinogen synthase: Ahos_0622.
(4) Porphobilinogen => Hydroxymethylbilane. 4 Porphobilinogen + H2O <=> Hydroxymethylbilane + 4 Ammonia (R00084, EC 2.5.1.61). Catalysed by hydroxymethylbilane synthase: Ahos_0620.
(5) Hydroxymethylbilane => Uroporphyrinogen III. Hydroxymethylbilane <=> Uroporphyrinogen III + H2O (R03165, EC 4.2.1.75). Catalysed by uroporphyrinogen-III synthase: Ahos_0619.
(6) Uroporphyrinogen III => Precorrin 2. Reaction R03194 (Ahos_2227), as in step 1 of reaction sequence 6.
(7) Precorrin 2 => Sirohydrochlorin. Reaction R03947 (Ahos_0624), as in step 2 of reaction sequence 6.
(8) Sirohydrochlorin => Siroheme. Reaction R02864. No gene is listed for this step.

Reaction sequence 8 (genes listed for only part of it)
(1) Uroporphyrinogen III => Precorrin 2. Reaction R03194 (Ahos_2227), as in step 1 of reaction sequence 6.
(2) Precorrin 2 => Precorrin 3A. S-Adenosyl-L-methionine + Precorrin 2 <=> S-Adenosyl-L-homocysteine + Precorrin 3A + H+ (R03948, EC 2.1.1.130). Catalysed by precorrin-2/cobalt-factor-2 C20-methyltransferase: Ahos_2003.
(3) Precorrin 3A => Precorrin 3B. Reaction R05217. No gene is listed for this step.
(4) Precorrin 3B => Precorrin 4. S-Adenosyl-L-methionine + Precorrin 3B <=> S-Adenosyl-L-homocysteine + Precorrin 4 (R05180, EC 2.1.1.131). Catalysed by precorrin-3B C17-methyltransferase / cobalt-factor III methyltransferase: Ahos_2006.
(5) Precorrin 4 => Precorrin 5. S-Adenosyl-L-methionine + Precorrin 4 <=> S-Adenosyl-L-homocysteine + Precorrin 5 (R05181, EC 2.1.1.133). Catalysed by precorrin-4/cobalt-precorrin-4 C11-methyltransferase: Ahos_2002.
(6) Precorrin 5 => Precorrin 6X. Reaction R05219. No gene is listed for this step.
(7) Precorrin 6X => Precorrin 6Y. Reaction R05150. No gene is listed for this step.
(8) Precorrin 6Y => Precorrin 8X. Reaction R05149. No gene is listed for this step.
(9) Precorrin 8X <=> Hydrogenobyrinate (R05177, EC 5.4.99.61). Catalysed by precorrin-8X/cobalt-precorrin-8 methylmutase: Ahos_2007.
(10) Hydrogenobyrinate => Hydrogenobyrinate a,c diamide. Hydrogenobyrinate + 2 L-Glutamine + 2 ATP + 2 H2O <=> Hydrogenobyrinate a,c diamide + 2 Orthophosphate + 2 L-Glutamate + 2 ADP (R05224, EC 6.3.5.9). Catalysed by cobyrinic acid a,c-diamide synthase: Ahos_0721.
(11) Hydrogenobyrinate a,c diamide => Cob(II)yrinate a,c diamide. Reaction R05227. No gene is listed for this step.

Reaction sequence 9 (genes listed for only part of it)
(1) Cob(II)yrinate a,c diamide => Adenosyl cobyrinate a,c diamide. 2 ATP + 2 Cob(II)yrinate a,c diamide + [Reduced NADPH---hemoprotein reductase] <=> 2 Triphosphate + 2 Adenosyl cobyrinate a,c diamide + [Oxidized NADPH---hemoprotein reductase] (R12184, EC 2.5.1.17). Catalysed by cob(I)alamin adenosyltransferase: Ahos_1154, Ahos_1260.
(2) Adenosyl cobyrinate a,c diamide => Adenosyl cobyrinate hexaamide. Adenosyl cobyrinate a,c diamide + 4 L-Glutamine + 4 ATP + 4 H2O <=> Adenosyl cobyrinate hexaamide + 4 L-Glutamate + 4 Orthophosphate + 4 ADP (R05225, EC 6.3.5.10). Catalysed by adenosylcobyric acid synthase: Ahos_1070.
(3) Adenosyl cobyrinate hexaamide => Adenosyl cobinamide. ATP + Adenosyl cobyrinate hexaamide + (R)-1-Aminopropan-2-ol <=> ADP + Orthophosphate + Adenosyl cobinamide (R07302, EC 6.3.1.10). Catalysed by adenosylcobinamide-phosphate synthase: Ahos_1068.
(4) Adenosyl cobinamide => Adenosyl cobinamide phosphate. Reaction R05221 or R06558. No gene is listed for this step.
  Alternative to steps 3-4: Adenosyl cobyrinate hexaamide => Adenosyl cobinamide phosphate. Adenosyl cobyrinate hexaamide + D-1-Aminopropan-2-ol O-phosphate + ATP <=> Adenosyl cobinamide phosphate + ADP + Orthophosphate (R06529, EC 6.3.1.10). Catalysed by adenosylcobinamide-phosphate synthase: Ahos_1068.
(5) Adenosyl cobinamide phosphate => Adenosine-GDP-cobinamide. Reaction R05222. No gene is listed for this step.
(6) New starting compound: Dimethylbenzimidazole => N1-(5-Phospho-alpha-D-ribosyl)-5,6-dimethylbenzimidazole. Reaction R04148. No gene is listed for this step.
(7) N1-(5-Phospho-alpha-D-ribosyl)-5,6-dimethylbenzimidazole => alpha-Ribazole. Reaction R04594. No gene is listed for this step.
(8) Adenosine-GDP-cobinamide + alpha-Ribazole => Cobamide coenzyme. Cobamide coenzyme + GMP <=> Adenosine-GDP-cobinamide + alpha-Ribazole (R05223, EC 2.7.8.26). Catalysed by adenosylcobinamide-GDP ribazoletransferase: Ahos_1069.

Reaction sequence 10 (genes listed for only part of it)
(1) GTP => 2,5-Diamino-6-(5-phospho-D-ribosylamino)pyrimidin-4(3H)-one. Reaction R00425. No gene is listed for this step.
(2) 2,5-Diamino-6-(5-phospho-D-ribosylamino)pyrimidin-4(3H)-one => 2,5-Diamino-6-(5-phospho-D-ribitylamino)pyrimidin-4(3H)-one. 2,5-Diamino-6-(5-phospho-D-ribosylamino)pyrimidin-4(3H)-one + NADH + H+ <=> 2,5-Diamino-6-(5-phospho-D-ribitylamino)pyrimidin-4(3H)-one + NAD+ (R09375, EC 1.1.1.302). Catalysed by 2,5-diamino-6-(ribosylamino)-4(3H)-pyrimidinone 5'-phosphate reductase: Ahos_0760. Alternatively: 2,5-Diamino-6-(5-phospho-D-ribosylamino)pyrimidin-4(3H)-one + NADPH + H+ <=> 2,5-Diamino-6-(5-phospho-D-ribitylamino)pyrimidin-4(3H)-one + NADP+ (R09376, EC 1.1.1.302). Catalysed by 2,5-diamino-6-(ribosylamino)-4(3H)-pyrimidinone 5'-phosphate reductase: Ahos_0760.
(3) 2,5-Diamino-6-(5-phospho-D-ribitylamino)pyrimidin-4(3H)-one => 5-Amino-6-(5'-phospho-D-ribitylamino)uracil. Reaction R09377. No gene is listed for this step.
(4) 5-Amino-6-(5'-phospho-D-ribitylamino)uracil => 5-Amino-6-(1-D-ribitylamino)uracil. Reaction R07280. No gene is listed for this step.
(5) New starting compound: D-Ribulose 5-phosphate => L-3,4-Dihydroxybutan-2-one 4-phosphate. D-Ribulose 5-phosphate <=> L-3,4-Dihydroxybutan-2-one 4-phosphate + Formate (R07281, EC 4.1.99.12). Catalysed by 3,4-dihydroxy 2-butanone 4-phosphate synthase: Ahos_0724.
(6) 5-Amino-6-(1-D-ribitylamino)uracil + L-3,4-Dihydroxybutan-2-one 4-phosphate => 6,7-Dimethyl-8-(D-ribityl)lumazine. 5-Amino-6-(1-D-ribitylamino)uracil + L-3,4-Dihydroxybutan-2-one 4-phosphate <=> 6,7-Dimethyl-8-(D-ribityl)lumazine + 2 H2O + Orthophosphate (R04457, EC 2.5.1.78). Catalysed by 6,7-dimethyl-8-ribityllumazine synthase: Ahos_0726.
(7) 6,7-Dimethyl-8-(D-ribityl)lumazine => Riboflavin. 2 6,7-Dimethyl-8-(D-ribityl)lumazine <=> Riboflavin + 5-Amino-6-(1-D-ribitylamino)uracil (R00066, EC 2.5.1.9). Catalysed by riboflavin synthase: Ahos_0725.
(8) Riboflavin => FMN. Reaction R00549. No gene is listed for this step.
(9) FMN => FAD. Reaction R00161. No gene is listed for this step.

Reaction sequence 11 (genes listed for only part of it)
(1) 3-Methyl-2-oxobutanoic acid => 2-Dehydropantoate. 5,10-Methylenetetrahydrofolate + 3-Methyl-2-oxobutanoic acid + H2O <=> Tetrahydrofolate + 2-Dehydropantoate (R01226, EC 2.1.2.11). Catalysed by 3-methyl-2-oxobutanoate hydroxymethyltransferase: Ahos_0158.
(2) 2-Dehydropantoate => (R)-Pantoate. Reaction R02472. No gene is listed for this step.
(3) (R)-Pantoate => (R)-4-Phosphopantoate. ATP + (R)-Pantoate <=> ADP + (R)-4-Phosphopantoate (R09378, EC 2.7.1.169). Catalysed by pantoate kinase: Ahos_2192.
(4) (R)-4-Phosphopantoate => D-4'-Phosphopantothenate. ATP + (R)-4-Phosphopantoate + beta-Alanine <=> AMP + Diphosphate + D-4'-Phosphopantothenate (R09379, EC 6.3.2.36). Catalysed by 4-phosphopantoate---beta-alanine ligase: Ahos_2193.
(5) D-4'-Phosphopantothenate => (R)-4'-Phosphopantothenoyl-L-cysteine. CTP + D-4'-Phosphopantothenate + L-Cysteine <=> CMP + Diphosphate + (R)-4'-Phosphopantothenoyl-L-cysteine (R04231, EC 6.3.2.5). Catalysed by phosphopantothenoylcysteine decarboxylase / phosphopantothenate---cysteine ligase: Ahos_0648.
(6) (R)-4'-Phosphopantothenoyl-L-cysteine => Pantetheine 4'-phosphate. (R)-4'-Phosphopantothenoyl-L-cysteine <=> Pantetheine 4'-phosphate + CO2 (R03269, EC 4.1.1.36). Catalysed by phosphopantothenoylcysteine decarboxylase / phosphopantothenate---cysteine ligase: Ahos_0648.
(7) Pantetheine 4'-phosphate => Dephospho-CoA. Reaction R03035. No gene is listed for this step.
(8) Dephospho-CoA => CoA. GTP + Dephospho-CoA <=> GDP + CoA (R12608, EC 2.7.1.237). Catalysed by GTP-dependent dephospho-CoA kinase: Ahos_0710.

Reaction sequence 12 (genes listed for only part of it)
(1) L-Aspartate => Iminoaspartate. L-Aspartate + Oxygen <=> Iminoaspartate + Hydrogen peroxide (R00481, EC 1.4.3.16). Catalysed by L-aspartate oxidase: Ahos_2241.
(2) Iminoaspartate => Quinolinate. Quinolinate + 2 H2O + Orthophosphate <=> Iminoaspartate + Glycerone phosphate (R04292, EC 2.5.1.72). Catalysed by quinolinate synthase: Ahos_2326.
(3) Quinolinate => Nicotinate D-ribonucleotide. Nicotinate D-ribonucleotide + Diphosphate + CO2 <=> Quinolinate + 5-Phospho-alpha-D-ribose 1-diphosphate (R03348, EC 2.4.2.19). Catalysed by nicotinate-nucleotide pyrophosphorylase (carboxylating): Ahos_2096.
(4) Nicotinate D-ribonucleotide => Deamino-NAD+. Reaction R03005. No gene is listed for this step.
(5) Deamino-NAD+ => NAD+. ATP + Deamino-NAD+ + Ammonia <=> AMP + Diphosphate + NAD+ (R00189, EC 6.3.1.5). Catalysed by NAD+ synthase: Ahos_2341.

Reaction sequence 13 (genes listed for only part of it)
(1) Siroheme => 12,18-Didecarboxysiroheme. Reaction R12000. No gene is listed for this step.
(2) 12,18-Didecarboxysiroheme <=> Fe-coproporphyrin III (R12001). Catalysed by Fe-coproporphyrin III synthase: Ahos_1565.
(3) Fe-coproporphyrin III => Heme. Fe-coproporphyrin III + 2 S-Adenosyl-L-methionine <=> Heme + 2 CO2 + 2 5'-Deoxyadenosine + 2 L-Methionine (R12002, EC 1.3.98.6). Catalysed by AdoMet-dependent heme synthase: Ahos_1564.

Further reactions
  L-Glutamate => L-Glutamyl-tRNA(Glu). tRNA(Glu) + L-Glutamate + ATP <=> L-Glutamyl-tRNA(Glu) + Diphosphate + AMP (R05578, EC 6.1.1.17). Catalysed by glutamyl-tRNA synthetase: Ahos_0593.
  3-Ketoglutaryl-[acp] methyl ester => 3-Hydroxyglutaryl-[acp] methyl ester. 3-Ketoglutaryl-[acp] methyl ester + NADPH + H+ <=> 3-Hydroxyglutaryl-[acp] methyl ester + NADP+ (R10116, EC 1.1.1.100). Catalysed by 3-oxoacyl-[acyl-carrier protein] reductase: Ahos_0137, Ahos_0497, Ahos_1427.
  3-Ketopimeloyl-[acp] methyl ester => 3-Hydroxypimeloyl-[acp] methyl ester. 3-Ketopimeloyl-[acp] methyl ester + NADPH + H+ <=> 3-Hydroxypimeloyl-[acp] methyl ester + NADP+ (R10120, EC 1.1.1.100). Catalysed by 3-oxoacyl-[acyl-carrier protein] reductase: Ahos_0137, Ahos_0497, Ahos_1427.
  Adenylyl-[sulfur-carrier protein] => Thiocarboxy-[sulfur-carrier protein]. [Enzyme]-S-sulfanylcysteine + Adenylyl-[sulfur-carrier protein] + Reduced acceptor <=> AMP + Thiocarboxy-[sulfur-carrier protein] + [Enzyme]-cysteine + Acceptor (R07461, EC 2.8.1.4). Catalysed by tRNA uracil 4-sulfurtransferase: Ahos_0081.
  Demethylmenaquinol => Menaquinol. Demethylmenaquinol + S-Adenosyl-L-methionine <=> Menaquinol + S-Adenosyl-L-homocysteine (R09736, EC 2.1.1.163). Catalysed by demethylmenaquinone methyltransferase / 2-methoxy-6-polyprenyl-1,4-benzoquinol methylase: Ahos_0240.
  4-Hydroxybenzoate + all-trans-Polyprenyl diphosphate => 4-Hydroxy-3-polyprenylbenzoate. all-trans-Polyprenyl diphosphate + 4-Hydroxybenzoate <=> 4-Hydroxy-3-polyprenylbenzoate + Diphosphate (R05000, EC 2.5.1.39). Catalysed by 4-hydroxybenzoate polyprenyltransferase: Ahos_0476.
  4-Hydroxy-3-polyprenylbenzoate => 2-Polyprenylphenol. 2-Polyprenylphenol + CO2 <=> 4-Hydroxy-3-polyprenylbenzoate (R04985, EC 4.1.1.98). Catalysed by 4-hydroxy-3-polyprenylbenzoate decarboxylase: Ahos_1361; flavin prenyltransferase: Ahos_0691.
  2-Methoxy-6-all-trans-polyprenyl-1,4-benzoquinol => 5-Methoxy-2-methyl-3-(all-trans-polyprenyl)benzene-1,4-diol. S-Adenosyl-L-methionine + 2-Methoxy-6-all-trans-polyprenyl-1,4-benzoquinol <=> S-Adenosyl-L-homocysteine + 5-Methoxy-2-methyl-3-(all-trans-polyprenyl)benzene-1,4-diol (R09737, EC 2.1.1.201). Catalysed by demethylmenaquinone methyltransferase / 2-methoxy-6-polyprenyl-1,4-benzoquinol methylase: Ahos_0240.
  D-Mannose 1-phosphate => GDP-mannose. GTP + D-Mannose 1-phosphate <=> Diphosphate + GDP-mannose (R00885, EC 2.7.7.13). Catalysed by mannose-1-phosphate guanylyltransferase: Ahos_1202.
  Tetrahydrofolate => 5,10-Methylenetetrahydrofolate. 5,10-Methylenetetrahydrofolate + Glycine + H2O <=> Tetrahydrofolate + L-Serine (R00945, EC 2.1.2.1). Catalysed by glycine hydroxymethyltransferase: Ahos_1306.
  D-Ribose 5-phosphate + D-Glyceraldehyde 3-phosphate + L-Glutamine => Pyridoxal phosphate. D-Ribose 5-phosphate + D-Glyceraldehyde 3-phosphate + L-Glutamine <=> Pyridoxal phosphate + L-Glutamate + 3 H2O + Orthophosphate (R10089, EC 4.3.3.6). Catalysed by pyridoxal 5'-phosphate synthase pdxS subunit: Ahos_1170; pyridoxal 5'-phosphate synthase pdxT subunit: Ahos_1169.
  Heme => Heme O. Heme + H2O + trans,trans-Farnesyl diphosphate <=> Heme O + Diphosphate (R07411, EC 2.5.1.141). Catalysed by heme o synthase: Ahos_1093.
  GTP => 7,8-Dihydroneopterin 3'-triphosphate. GTP + H2O <=> 7,8-Dihydroneopterin 3'-triphosphate + Formate (R00424, EC 3.5.4.16). Catalysed by GTP cyclohydrolase IA: Ahos_1274.
  7,8-Dihydroneopterin 3'-triphosphate => 6-Pyruvoyltetrahydropterin. 7,8-Dihydroneopterin 3'-triphosphate <=> 6-Pyruvoyltetrahydropterin + Triphosphate (R04286, EC 4.2.3.12). Catalysed by 6-pyruvoyltetrahydropterin/6-carboxytetrahydropterin synthase: Ahos_2207.
  4-Methyl-5-(2-phosphooxyethyl)thiazole + 4-Amino-5-hydroxymethyl-2-methylpyrimidine diphosphate => Thiamin monophosphate. 4-Amino-5-hydroxymethyl-2-methylpyrimidine diphosphate + 4-Methyl-5-(2-phosphooxyethyl)thiazole <=> Diphosphate + Thiamin monophosphate (R03223, EC 2.5.1.3). Catalysed by hydroxymethylpyrimidine kinase / phosphomethylpyrimidine kinase / thiamine-phosphate diphosphorylase: Ahos_2188; thiamine-phosphate diphosphorylase: Ahos_0042.
  NAD+ => NADP+. ATP + NAD+ <=> ADP + NADP+ (R00104, EC 2.7.1.23). Catalysed by NAD+ kinase: Ahos_2322.
  6-Hydroxymethyl-7,8-dihydropterin diphosphate => N-[(7,8-Dihydropterin-6-yl)methyl]-4-(beta-D-ribofuranosyl)aniline 5'-phosphate. 6-Hydroxymethyl-7,8-dihydropterin diphosphate + 4-(beta-D-Ribofuranosyl)aniline 5'-phosphate <=> N-[(7,8-Dihydropterin-6-yl)methyl]-4-(beta-D-ribofuranosyl)aniline 5'-phosphate + Diphosphate (R10339, EC 2.5.1.105). Catalysed by 7,8-dihydropterin-6-yl-methyl-4-(beta-D-ribofuranosyl)aminobenzene 5'-phosphate synthase: Ahos_0221.
  Thiamine => 5-(2-Hydroxyethyl)-4-methylthiazole + 4-Amino-5-hydroxymethyl-2-methylpyrimidine. Thiamine + H2O <=> 4-Amino-5-hydroxymethyl-2-methylpyrimidine + 5-(2-Hydroxyethyl)-4-methylthiazole + H+ (R02133, EC 3.5.99.2). Catalysed by thiaminase (transcriptional activator TenA): Ahos_0019, Ahos_2099.
  4-Amino-5-hydroxymethyl-2-methylpyrimidine => 4-Amino-2-methyl-5-(phosphooxymethyl)pyrimidine. ATP + 4-Amino-5-hydroxymethyl-2-methylpyrimidine <=> ADP + 4-Amino-2-methyl-5-(phosphooxymethyl)pyrimidine (R03471, EC 2.7.1.49). Catalysed by hydroxymethylpyrimidine kinase / phosphomethylpyrimidine kinase / thiamine-phosphate diphosphorylase: Ahos_2188.
  Enzyme N6-(dihydrolipoyl)lysine <=> Enzyme N6-(lipoyl)lysine. Enzyme N6-(dihydrolipoyl)lysine + NAD+ <=> Enzyme N6-(lipoyl)lysine + NADH + H+ (R07618, EC 1.8.1.4). Catalysed by dihydrolipoyl dehydrogenase: Ahos_0087, Ahos_0541, Ahos_1122, Ahos_1700.
  L-Methionine => S-Adenosyl-L-methionine. Orthophosphate + Diphosphate + S-Adenosyl-L-methionine <=> ATP + L-Methionine + H2O (R00177, EC 2.5.1.6). Catalysed by S-adenosylmethionine synthetase: Ahos_0603.
  Nicotinate => Nicotinate D-ribonucleotide. Nicotinate D-ribonucleotide + Diphosphate + ADP + Orthophosphate <=> Nicotinate + 5-Phospho-alpha-D-ribose 1-diphosphate + ATP + H2O + H+ (R01724, EC 6.3.4.21). Catalysed by nicotinate phosphoribosyltransferase: Ahos_1284.
  Cob(I)alamin => Cobamide coenzyme. ATP + Cob(I)alamin <=> Triphosphate + Cobamide coenzyme (R01492, EC 2.5.1.17). Catalysed by cob(I)alamin adenosyltransferase: Ahos_1154, Ahos_1260.
  Reduced FMN => Dimethylbenzimidazole. Reduced FMN + Oxygen <=> Dimethylbenzimidazole + D-Erythrose 4-phosphate + H2O (R09083, EC 1.13.11.79). Catalysed by 5,6-dimethylbenzimidazole synthase: Ahos_2079.
  Octanoic acid => [Lipoyl-carrier protein E2]-N6-octanoyl-L-lysine. ATP + Octanoic acid + Lipoyl-carrier protein E2 <=> [Lipoyl-carrier protein E2]-N6-octanoyl-L-lysine + AMP + Diphosphate (R12429, EC 6.3.1.20). Catalysed by lipoate---protein ligase: Ahos_0168, Ahos_1682, Ahos_1685.

Name of this pathway: Biosynthesis of cofactors - Acidianus hospitalis
KEGG pathway aho01240
Class: Pathway map

Modules complete in this genome
  Adenine ribonucleotide biosynthesis, IMP => ADP,ATP (M00049)
  De novo pyrimidine biosynthesis, glutamine (+ PRPP) => UMP (M00051)
  Pyrimidine ribonucleotide biosynthesis, UMP => UDP/UTP,CDP/CTP (M00052)
  Molybdenum cofactor biosynthesis, GTP => molybdenum cofactor (M00880)
  Pyridoxal phosphate biosynthesis, R5P + glyceraldehyde-3P + glutamine => pyridoxal-P (M00916)
  Thiamine biosynthesis, archaea, AIR (+ NAD+) => TMP/TPP (M00896)
